Pathway: Metabolic pathways - Aliinostoc sp. HNIBRCY26 (part 1 of 2)
KEGG pathway alih01100
Organism: Aliinostoc sp. HNIBRCY26 (Prokaryotes > Bacteria > Cyanobacteriota > Aliinostoc)
Projected from a reference pathway through KEGG orthologs, so not all of it need apply to this organism.
Only part of this genome's gene assignments is listed here.
Class: Pathway map

[De novo purine biosynthesis, PRPP + glutamine => IMP (module M00048, complete in this genome)]
(1) 5-Phospho-alpha-D-ribose 1-diphosphate + L-Glutamine <=> 5-Phosphoribosylamine. 5-Phosphoribosylamine + Diphosphate + L-Glutamate <=> L-Glutamine + 5-Phospho-alpha-D-ribose 1-diphosphate + H2O (R01072, EC 2.4.2.14). Catalysed by amidophosphoribosyltransferase: purF (ACQFX9_04955).
(2) 5-Phosphoribosylamine <=> 5'-Phosphoribosylglycinamide. Reaction R04144.
(3) 5'-Phosphoribosylglycinamide <=> 5'-Phosphoribosyl-N-formylglycinamide. Reaction R04325 or R06974.
(4) 5'-Phosphoribosyl-N-formylglycinamide <=> 2-(Formamido)-N1-(5'-phosphoribosyl)acetamidine. ATP + 5'-Phosphoribosyl-N-formylglycinamide + L-Glutamine + H2O <=> ADP + Orthophosphate + 2-(Formamido)-N1-(5'-phosphoribosyl)acetamidine + L-Glutamate (R04463, EC 6.3.5.3). Catalysed by phosphoribosylformylglycinamidine synthase subunit PurS: purS (ACQFX9_13905); phosphoribosylformylglycinamidine synthase subunit PurQ / glutaminase: purQ (ACQFX9_13900); phosphoribosylformylglycinamidine synthase subunit PurL: purL (ACQFX9_04950).
(5) 2-(Formamido)-N1-(5'-phosphoribosyl)acetamidine <=> Aminoimidazole ribotide. ATP + 2-(Formamido)-N1-(5'-phosphoribosyl)acetamidine <=> ADP + Orthophosphate + Aminoimidazole ribotide (R04208, EC 6.3.3.1). Catalysed by phosphoribosylformylglycinamidine cyclo-ligase: purM (ACQFX9_16755).
(6) Aminoimidazole ribotide <=> 5-Carboxyamino-1-(5-phospho-D-ribosyl)imidazole. Reaction R07404.
(7) 5-Carboxyamino-1-(5-phospho-D-ribosyl)imidazole <=> 1-(5-Phospho-D-ribosyl)-5-amino-4-imidazolecarboxylate. Reaction R07405.
(8) 1-(5-Phospho-D-ribosyl)-5-amino-4-imidazolecarboxylate <=> 1-(5'-Phosphoribosyl)-5-amino-4-(N-succinocarboxamide)-imidazole. Reaction R04591.
(9) 1-(5'-Phosphoribosyl)-5-amino-4-(N-succinocarboxamide)-imidazole <=> 1-(5'-Phosphoribosyl)-5-amino-4-imidazolecarboxamide. 1-(5'-Phosphoribosyl)-5-amino-4-(N-succinocarboxamide)-imidazole <=> Fumarate + 1-(5'-Phosphoribosyl)-5-amino-4-imidazolecarboxamide (R04559, EC 4.3.2.2). Catalysed by adenylosuccinate lyase: purB (ACQFX9_16975).
(10) 1-(5'-Phosphoribosyl)-5-amino-4-imidazolecarboxamide <=> 1-(5'-Phosphoribosyl)-5-formamido-4-imidazolecarboxamide. 10-Formyltetrahydrofolate + 1-(5'-Phosphoribosyl)-5-amino-4-imidazolecarboxamide <=> Tetrahydrofolate + 1-(5'-Phosphoribosyl)-5-formamido-4-imidazolecarboxamide (R04560, EC 2.1.2.3). Catalysed by phosphoribosylaminoimidazolecarboxamide formyltransferase / IMP cyclohydrolase: purH (ACQFX9_25530).
(11) 1-(5'-Phosphoribosyl)-5-formamido-4-imidazolecarboxamide <=> IMP. IMP + H2O <=> 1-(5'-Phosphoribosyl)-5-formamido-4-imidazolecarboxamide (R01127, EC 3.5.4.10). Catalysed by phosphoribosylaminoimidazolecarboxamide formyltransferase / IMP cyclohydrolase: purH.

[Pentose phosphate pathway, oxidative phase, glucose-6P => ribulose-5P (module M00006, complete in this genome)]
(1) beta-D-Glucose 6-phosphate <=> D-Glucono-1,5-lactone 6-phosphate. beta-D-Glucose 6-phosphate + NADP+ <=> D-Glucono-1,5-lactone 6-phosphate + NADPH + H+ (R02736, EC 1.1.1.363, 1.1.1.49). Catalysed by glucose-6-phosphate 1-dehydrogenase: zwf (ACQFX9_12040). Alternatively: beta-D-Glucose 6-phosphate + NAD+ <=> D-Glucono-1,5-lactone 6-phosphate + NADH + H+ (R10907, EC 1.1.1.363). Catalysed by glucose-6-phosphate 1-dehydrogenase: zwf.
(2) D-Glucono-1,5-lactone 6-phosphate <=> 6-Phospho-D-gluconate. D-Glucono-1,5-lactone 6-phosphate + H2O <=> 6-Phospho-D-gluconate (R02035, EC 3.1.1.31). Catalysed by 6-phosphogluconolactonase: pgl (ACQFX9_08340).
(3) 6-Phospho-D-gluconate <=> D-Ribulose 5-phosphate. 6-Phospho-D-gluconate + NADP+ <=> D-Ribulose 5-phosphate + CO2 + NADPH + H+ (R01528, EC 1.1.1.44). Catalysed by 6-phosphogluconate dehydrogenase: gndA (ACQFX9_03150). Alternatively: 6-Phospho-D-gluconate + NAD+ <=> D-Ribulose 5-phosphate + CO2 + NADH + H+ (R10221, EC 1.1.1.343). Catalysed by 6-phosphogluconate dehydrogenase: gndA.

[Pyruvate oxidation, pyruvate => acetyl-CoA (module M00307, complete in this genome)]
(1) Pyruvate + Thiamin diphosphate => 2-(alpha-Hydroxyethyl)thiamine diphosphate. Pyruvate + Thiamin diphosphate <=> 2-(alpha-Hydroxyethyl)thiamine diphosphate + CO2 (R00014, EC 2.2.1.6). Catalysed by acetolactate synthase I/III small subunit: ilvN (ACQFX9_16250).
(2) 2-(alpha-Hydroxyethyl)thiamine diphosphate + Enzyme N6-(lipoyl)lysine => [Dihydrolipoyllysine-residue acetyltransferase] S-acetyldihydrolipoyllysine + Thiamin diphosphate. Reaction R03270.
(3) [Dihydrolipoyllysine-residue acetyltransferase] S-acetyldihydrolipoyllysine => Acetyl-CoA + Enzyme N6-(dihydrolipoyl)lysine. Reaction R02569.
Alternative to steps 1-3: Pyruvate <=> Acetyl-CoA. Pyruvate + CoA + NAD+ <=> Acetyl-CoA + CO2 + NADH + H+ (R00209, EC 1.2.1.104). Catalysed by dihydrolipoyl dehydrogenase: lpdA (ACQFX9_12925). Alternatively: 2 Reduced ferredoxin + Acetyl-CoA + CO2 + 2 H+ <=> 2 Oxidized ferredoxin + Pyruvate + CoA (R01196, EC 1.2.7.1). Catalysed by pyruvate-ferredoxin/flavodoxin oxidoreductase: nifJ (ACQFX9_18005), nifJ (ACQFX9_27490). Alternatively: Pyruvate + CoA + Oxidized flavodoxin <=> Acetyl-CoA + CO2 + Reduced flavodoxin (R10866, EC 1.2.8.1). Catalysed by pyruvate-ferredoxin/flavodoxin oxidoreductase: nifJ.
(4) Enzyme N6-(dihydrolipoyl)lysine <=> Enzyme N6-(lipoyl)lysine. Enzyme N6-(dihydrolipoyl)lysine + NAD+ <=> Enzyme N6-(lipoyl)lysine + NADH + H+ (R07618, EC 1.8.1.4). Catalysed by dihydrolipoyl dehydrogenase: lpdA.

[UDP-MurNAc biosynthesis, Fru-6P => UDP-MurNAc (module M00995, complete in this genome)]
(1) D-Fructose 6-phosphate <=> D-Glucosamine 6-phosphate. L-Glutamine + D-Fructose 6-phosphate <=> L-Glutamate + D-Glucosamine 6-phosphate (R00768, EC 2.6.1.16). Catalysed by glutamine---fructose-6-phosphate transaminase (isomerizing): glmS (ACQFX9_18190).
(2) D-Glucosamine 6-phosphate <=> alpha-D-Glucosamine 1-phosphate. Reaction R02060.
(3) alpha-D-Glucosamine 1-phosphate <=> N-Acetyl-alpha-D-glucosamine 1-phosphate. Acetyl-CoA + alpha-D-Glucosamine 1-phosphate <=> CoA + N-Acetyl-alpha-D-glucosamine 1-phosphate (R05332, EC 2.3.1.157). Catalysed by bifunctional UDP-N-acetylglucosamine pyrophosphorylase / glucosamine-1-phosphate N-acetyltransferase: glmU (ACQFX9_09290).
(4) N-Acetyl-alpha-D-glucosamine 1-phosphate <=> UDP-N-acetyl-alpha-D-glucosamine. UTP + N-Acetyl-alpha-D-glucosamine 1-phosphate <=> Diphosphate + UDP-N-acetyl-alpha-D-glucosamine (R00416, EC 2.7.7.23). Catalysed by bifunctional UDP-N-acetylglucosamine pyrophosphorylase / glucosamine-1-phosphate N-acetyltransferase: glmU.
(5) UDP-N-acetyl-alpha-D-glucosamine <=> UDP-N-acetyl-3-(1-carboxyvinyl)-D-glucosamine. Phosphoenolpyruvate + UDP-N-acetyl-alpha-D-glucosamine <=> UDP-N-acetyl-3-(1-carboxyvinyl)-D-glucosamine + Orthophosphate (R00660, EC 2.5.1.7). Catalysed by UDP-N-acetylglucosamine 1-carboxyvinyltransferase: murA (ACQFX9_13590).
(6) UDP-N-acetyl-3-(1-carboxyvinyl)-D-glucosamine <=> UDP-N-acetylmuramate. Reaction R03191 or R03192.

[Ornithine-ammonia cycle (module M00978, complete in this genome)]
(1) Ammonia <=> L-Glutamine. ATP + L-Glutamate + Ammonia <=> ADP + Orthophosphate + L-Glutamine (R00253, EC 6.3.1.2). Catalysed by glutamine synthetase: glnA (ACQFX9_10405).
(2) L-Glutamine <=> Carbamoyl phosphate. 2 ATP + L-Glutamine + HCO3- + H2O <=> 2 ADP + Orthophosphate + L-Glutamate + Carbamoyl phosphate (R00575, EC 6.3.5.5). Catalysed by carbamoyl-phosphate synthase large subunit: carB (ACQFX9_01915); carbamoyl-phosphate synthase small subunit: carA (ACQFX9_04380).
(3) Carbamoyl phosphate <=> L-Citrulline. Carbamoyl phosphate + L-Ornithine <=> Orthophosphate + L-Citrulline (R01398, EC 2.1.3.3). Catalysed by ornithine carbamoyltransferase: argF (ACQFX9_24065).
(4) L-Citrulline <=> N-(L-Arginino)succinate. Reaction R01954.
(5) N-(L-Arginino)succinate <=> L-Arginine. N-(L-Arginino)succinate <=> Fumarate + L-Arginine (R01086, EC 4.3.2.1). Catalysed by argininosuccinate lyase: argH (ACQFX9_03870).
(6) L-Arginine <=> CO2 + Ammonia. Reaction R13308.

[Citrate cycle, first carbon oxidation, oxaloacetate => 2-oxoglutarate (module M00010, complete in this genome)]
(1) Oxaloacetate + Acetyl-CoA <=> Citrate. Reaction R00351.
(2) Citrate <=> Isocitrate. Citrate <=> cis-Aconitate + H2O (R01325, EC 4.2.1.3). Catalysed by aconitate hydratase 2 / 2-methylisocitrate dehydratase: acnB (ACQFX9_09915). Then: Isocitrate <=> cis-Aconitate + H2O (R01900, EC 4.2.1.3). Catalysed by aconitate hydratase 2 / 2-methylisocitrate dehydratase: acnB. Alternatively: Citrate <=> Isocitrate (R01324, EC 4.2.1.3). Catalysed by aconitate hydratase 2 / 2-methylisocitrate dehydratase: acnB.
(3) Isocitrate <=> 2-Oxoglutarate. Reaction R01899 then R00268 or R00267 or R00709.

[Adenine ribonucleotide biosynthesis, IMP => ADP,ATP (module M00049, complete in this genome)]
(1) IMP <=> N6-(1,2-Dicarboxyethyl)-AMP. Reaction R01135.
(2) N6-(1,2-Dicarboxyethyl)-AMP <=> AMP. N6-(1,2-Dicarboxyethyl)-AMP <=> Fumarate + AMP (R01083, EC 4.3.2.2). Catalysed by adenylosuccinate lyase: purB.
(3) AMP => ADP. Reaction R00127 or R00333.
(4) ADP <=> ATP. ATP + NDP <=> ADP + Nucleoside triphosphate (R00331, EC 2.7.4.6). Catalysed by nucleoside-diphosphate kinase: ndk (ACQFX9_00330).

[Proline degradation, proline => glutamate (module M00970, complete in this genome)]
(1) L-Proline <=> (S)-1-Pyrroline-5-carboxylate. L-Proline + Quinone <=> (S)-1-Pyrroline-5-carboxylate + Hydroquinone (R01253, EC 1.5.5.2). Catalysed by RHH-type transcriptional regulator, proline utilization regulon repressor / proline dehydrogenase / delta 1-pyrroline-5-carboxylate dehydrogenase: pruA (ACQFX9_10135).
(2) (S)-1-Pyrroline-5-carboxylate <=> L-Glutamate 5-semialdehyde. L-Glutamate 5-semialdehyde <=> (S)-1-Pyrroline-5-carboxylate + H2O (R03314). Non-enzymatic.
(3) L-Glutamate 5-semialdehyde <=> L-Glutamate. L-Glutamate 5-semialdehyde + NADP+ + H2O <=> L-Glutamate + NADPH + H+ (R13148, EC 1.2.1.88). Catalysed by RHH-type transcriptional regulator, proline utilization regulon repressor / proline dehydrogenase / delta 1-pyrroline-5-carboxylate dehydrogenase: pruA.

[Zeaxanthin biosynthesis, lycopene => beta-carotene => zeaxanthin (module M01045, complete in this genome)]
(1) Lycopene <=> gamma-Carotene. Reaction R05341.
(2) gamma-Carotene <=> beta-Carotene. Reaction R03824.
(3) beta-Carotene => beta-Cryptoxanthin. beta-Carotene + 2 Reduced ferredoxin + H+ + Oxygen <=> beta-Cryptoxanthin + 2 Oxidized ferredoxin + H2O (R07558, EC 1.14.13.-). Catalysed by beta-carotene hydroxylase: crtR (ACQFX9_08705).
(4) beta-Cryptoxanthin => Zeaxanthin. beta-Cryptoxanthin + 2 Reduced ferredoxin + H+ + Oxygen <=> Zeaxanthin + 2 Oxidized ferredoxin + H2O (R07559, EC 1.14.13.-). Catalysed by beta-carotene hydroxylase: crtR.

[Heme biosynthesis, plants and bacteria, glutamate => heme (module M00121, partly present)]
(1) L-Glutamate <=> L-Glutamyl-tRNA(Glu). tRNA(Glu) + L-Glutamate + ATP <=> L-Glutamyl-tRNA(Glu) + Diphosphate + AMP (R05578, EC 6.1.1.17). Catalysed by glutamyl-tRNA synthetase: gltX (ACQFX9_20790).
(2) L-Glutamyl-tRNA(Glu) <=> (S)-4-Amino-5-oxopentanoate. Reaction R04109.
(3) (S)-4-Amino-5-oxopentanoate <=> 5-Aminolevulinate. Reaction R02272.
(4) 5-Aminolevulinate <=> Porphobilinogen. 2 5-Aminolevulinate <=> Porphobilinogen + 2 H2O (R00036, EC 4.2.1.24). Catalysed by porphobilinogen synthase: hemB (ACQFX9_24495), hemB (ACQFX9_28180).
(5) Porphobilinogen <=> Hydroxymethylbilane. 4 Porphobilinogen + H2O <=> Hydroxymethylbilane + 4 Ammonia (R00084, EC 2.5.1.61). Catalysed by hydroxymethylbilane synthase: hemC (ACQFX9_04835).
(6) Hydroxymethylbilane <=> Uroporphyrinogen III. Hydroxymethylbilane <=> Uroporphyrinogen III + H2O (R03165, EC 4.2.1.75). Catalysed by uroporphyrinogen III methyltransferase / synthase: cobA (ACQFX9_04200).
(7) Uroporphyrinogen III <=> Coproporphyrinogen III. Uroporphyrinogen III <=> Coproporphyrinogen III + 4 CO2 (R03197, EC 4.1.1.37). Catalysed by uroporphyrinogen decarboxylase: hemE (ACQFX9_25960).
(8) Coproporphyrinogen III <=> Protoporphyrinogen IX. Coproporphyrinogen III + Oxygen <=> Protoporphyrinogen IX + 2 CO2 + 2 H2O (R03220, EC 1.3.3.3). Catalysed by coproporphyrinogen III oxidase: hemF (ACQFX9_09475), hemF (ACQFX9_11795).
(9) Protoporphyrinogen IX <=> Protoporphyrin. Reaction R03222 or R09489 or R12605.
(10) Protoporphyrin <=> Heme. Reaction R00310.

[Deoxyribonucleotide biosynthesis, ADP/GDP/CDP/UDP => dATP/dGTP/dCTP/dUTP (module M00053, partly present)]
(1) ADP <=> dADP. Reaction R02017.
(2) dADP <=> dATP. ATP + dADP <=> ADP + dATP (R01137, EC 2.7.4.6). Catalysed by nucleoside-diphosphate kinase: ndk.
(3) New starting compound: GDP <=> dGDP. Reaction R02019.
(4) dGDP <=> dGTP. ATP + dGDP <=> ADP + dGTP (R01857, EC 2.7.4.6). Catalysed by nucleoside-diphosphate kinase: ndk.
(5) New starting compound: CDP <=> dCDP. Reaction R02024.
(6) dCDP <=> dCTP. ATP + dCDP <=> ADP + dCTP (R02326, EC 2.7.4.6). Catalysed by nucleoside-diphosphate kinase: ndk.
(7) New starting compound: UDP <=> dUDP. Reaction R02018.
(8) dUDP <=> dUTP. ATP + dUDP <=> ADP + dUTP (R02331, EC 2.7.4.6). Catalysed by nucleoside-diphosphate kinase: ndk.

[Pyrimidine deoxyribonucleotide biosynthesis, UDP => dTTP (module M00938, partly present)]
(1) UDP <=> dUDP. Reaction R02018.
(2) dUDP <=> dUTP. Reaction R02331 (ndk), as in step 8 of module M00053.
(3) dUTP <=> dUMP. Reaction R02100.
(4) dUMP <=> dTMP. 5,10-Methylenetetrahydrofolate + dUMP + NADPH + H+ <=> Tetrahydrofolate + dTMP + NADP+ (R06613, EC 2.1.1.148). Catalysed by thymidylate synthase (FAD): thyX (ACQFX9_18155).
(5) dTMP <=> dTDP. ATP + dTMP <=> ADP + dTDP (R02094, EC 2.7.4.9). Catalysed by dTMP kinase: tmk (ACQFX9_25180).
(6) dTDP <=> dTTP. ATP + dTDP <=> ADP + dTTP (R02093, EC 2.7.4.6). Catalysed by nucleoside-diphosphate kinase: ndk.

[C10-C20 isoprenoid biosynthesis, bacteria (module M00364, partly present)]
(1) Dimethylallyl diphosphate + Isopentenyl diphosphate <=> Geranyl diphosphate. Dimethylallyl diphosphate + Isopentenyl diphosphate <=> Diphosphate + Geranyl diphosphate (R01658, EC 2.5.1.1). Catalysed by geranylgeranyl diphosphate synthase, type II: crtE (ACQFX9_16640).
(2) Geranyl diphosphate + Isopentenyl diphosphate <=> trans,trans-Farnesyl diphosphate. Geranyl diphosphate + Isopentenyl diphosphate <=> Diphosphate + trans,trans-Farnesyl diphosphate (R02003, EC 2.5.1.10). Catalysed by geranylgeranyl diphosphate synthase, type II: crtE.
(3) trans,trans-Farnesyl diphosphate + Isopentenyl diphosphate <=> Geranylgeranyl diphosphate. trans,trans-Farnesyl diphosphate + Isopentenyl diphosphate <=> Diphosphate + Geranylgeranyl diphosphate (R02061, EC 2.5.1.29). Catalysed by geranylgeranyl diphosphate synthase, type II: crtE.

[Guanine ribonucleotide biosynthesis, IMP => GDP,GTP (module M00050, partly present)]
(1) IMP <=> Xanthosine 5'-phosphate. Reaction R01130.
(2) Xanthosine 5'-phosphate <=> GMP. ATP + Xanthosine 5'-phosphate + Ammonia <=> AMP + Diphosphate + GMP (R01230, EC 6.3.5.2). Catalysed by GMP synthase (glutamine-hydrolysing): guaA (ACQFX9_21110). Alternatively: ATP + Xanthosine 5'-phosphate + L-Glutamine + H2O <=> AMP + Diphosphate + GMP + L-Glutamate (R01231, EC 6.3.5.2). Catalysed by GMP synthase (glutamine-hydrolysing): guaA.
(3) GMP <=> GDP. Reaction R00332.
(4) GDP <=> GTP. ATP + GDP <=> ADP + GTP (R00330, EC 2.7.4.6). Catalysed by nucleoside-diphosphate kinase: ndk.

[Pyrimidine ribonucleotide biosynthesis, UMP => UDP/UTP,CDP/CTP (module M00052, partly present)]
(1) UMP <=> UDP. ATP + UMP <=> ADP + UDP (R00158, EC 2.7.4.22). Catalysed by uridylate kinase: pyrH (ACQFX9_26480).
(2) UDP <=> UTP. ATP + UDP <=> ADP + UTP (R00156, EC 2.7.4.6). Catalysed by nucleoside-diphosphate kinase: ndk.
(3) UTP <=> CTP. Reaction R00571 or R00573.
(4) CTP <=> CDP. ATP + CDP <=> ADP + CTP (R00570, EC 2.7.4.6). Catalysed by nucleoside-diphosphate kinase: ndk.

[Glycine cleavage system (module M00621, partly present)]
(1) Glycine + Lipoylprotein <=> [Protein]-S8-aminomethyldihydrolipoyllysine + CO2. Reaction R03425.
(2) [Protein]-S8-aminomethyldihydrolipoyllysine + Tetrahydrofolate <=> Dihydrolipoylprotein + 5,10-Methylenetetrahydrofolate + Ammonia (R04125, EC 2.1.2.10). Catalysed by glycine cleavage system T protein (aminomethyltransferase): gcvT (ACQFX9_07570).
(3) Dihydrolipoylprotein <=> Lipoylprotein. Dihydrolipoylprotein + NAD+ <=> Lipoylprotein + NADH + H+ (R03815, EC 1.8.1.4). Catalysed by dihydrolipoyl dehydrogenase: lpdA.
(4) From the substrate of step 2: Glycine + Tetrahydrofolate <=> Ammonia + 5,10-Methylenetetrahydrofolate. Glycine + Tetrahydrofolate + NAD+ <=> 5,10-Methylenetetrahydrofolate + Ammonia + CO2 + NADH + H+ (R01221, EC 1.4.1.27). Catalysed by dihydrolipoyl dehydrogenase: lpdA; glycine cleavage system T protein (aminomethyltransferase): gcvT.

[Biotin biosynthesis, BioU pathway, pimeloyl-ACP/CoA => biotin (module M00950, partly present)]
(1) Pimeloyl-[acyl-carrier protein] <=> 8-Amino-7-oxononanoate. Reaction R10124.
(2) New starting compound: Pimeloyl-CoA <=> 8-Amino-7-oxononanoate. Reaction R03210.
(3) 8-Amino-7-oxononanoate <=> 8-Amino-7-(carboxyamino)nonanoate. 8-Amino-7-oxononanoate + Protein lysine + CO2 <=> 8-Amino-7-(carboxyamino)nonanoate + [Protein]-(S)-2-amino-6-oxohexanoate (R12935, EC 2.6.1.121). Catalysed by 8-amino-7-oxononanoate carboxylating dehydrogenase: bioU (ACQFX9_23085).
(4) 8-Amino-7-(carboxyamino)nonanoate <=> Dethiobiotin. 8-Amino-7-(carboxyamino)nonanoate + ATP <=> Dethiobiotin + ADP + Orthophosphate (R12934, EC 6.3.3.3). Catalysed by dethiobiotin synthetase: bioD (ACQFX9_00265).
(5) Dethiobiotin <=> Biotin. Dethiobiotin + Sulfur donor + 2 S-Adenosyl-L-methionine + 2 e- + 2 H+ <=> Biotin + 2 L-Methionine + 2 5'-Deoxyadenosine (R01078, EC 2.8.1.6). Catalysed by biotin synthase: bioB (ACQFX9_05540).

[Methionine degradation (module M00035, partly present)]
(1) L-Methionine <=> S-Adenosyl-L-methionine. Orthophosphate + Diphosphate + S-Adenosyl-L-methionine <=> ATP + L-Methionine + H2O (R00177, EC 2.5.1.6). Catalysed by S-adenosylmethionine synthetase: metK (ACQFX9_20740), metK (ACQFX9_29290).
(2) S-Adenosyl-L-methionine <=> S-Adenosyl-L-homocysteine. Reaction R04858.
(3) S-Adenosyl-L-homocysteine <=> L-Homocysteine. S-Adenosyl-L-homocysteine + H2O <=> Adenosine + L-Homocysteine (R00192, EC 3.13.2.1). Catalysed by adenosylhomocysteinase: ahcY (ACQFX9_28205).
(4) L-Serine + L-Homocysteine <=> L-Cystathionine. Reaction R01290.

[Further reactions]
Acetyl-[acyl-carrier protein] + Malonyl-[acyl-carrier protein] <=> Acetoacetyl-[acp]. Acetyl-[acyl-carrier protein] + Malonyl-[acyl-carrier protein] <=> Acetoacetyl-[acp] + CO2 + Acyl-carrier protein (R04355, EC 2.3.1.179). Catalysed by 3-oxoacyl-[acyl-carrier-protein] synthase II: fabF (ACQFX9_09040).
But-2-enoyl-[acyl-carrier protein] <=> Butyryl-[acp]. Butyryl-[acp] + NAD+ <=> But-2-enoyl-[acyl-carrier protein] + NADH + H+ (R04429, EC 1.3.1.9). Catalysed by enoyl-[acyl-carrier protein] reductase I: fabI (ACQFX9_12420).
But-2-enoyl-[acyl-carrier protein] <=> Butyryl-[acp]. Butyryl-[acp] + NADP+ <=> But-2-enoyl-[acyl-carrier protein] + NADPH + H+ (R04430, EC 1.3.1.10). Catalysed by enoyl-[acyl-carrier protein] reductase I: fabI.
Butyryl-[acp] + Malonyl-[acyl-carrier protein] <=> 3-Oxohexanoyl-[acp]. Butyryl-[acp] + Malonyl-[acyl-carrier protein] <=> 3-Oxohexanoyl-[acp] + CO2 + Acyl-carrier protein (R04952, EC 2.3.1.179). Catalysed by 3-oxoacyl-[acyl-carrier-protein] synthase II: fabF.
trans-Hex-2-enoyl-[acp] <=> Hexanoyl-[acp]. Hexanoyl-[acp] + NAD+ <=> trans-Hex-2-enoyl-[acp] + NADH + H+ (R04955, EC 1.3.1.9). Catalysed by enoyl-[acyl-carrier protein] reductase I: fabI.
trans-Hex-2-enoyl-[acp] <=> Hexanoyl-[acp]. Hexanoyl-[acp] + NADP+ <=> trans-Hex-2-enoyl-[acp] + NADPH + H+ (R04956, EC 1.3.1.10). Catalysed by enoyl-[acyl-carrier protein] reductase I: fabI.
Hexanoyl-[acp] + Malonyl-[acyl-carrier protein] <=> 3-Oxooctanoyl-[acp]. Hexanoyl-[acp] + Malonyl-[acyl-carrier protein] <=> 3-Oxooctanoyl-[acp] + CO2 + Acyl-carrier protein (R04957, EC 2.3.1.179). Catalysed by 3-oxoacyl-[acyl-carrier-protein] synthase II: fabF.
trans-Oct-2-enoyl-[acp] <=> Octanoyl-[acp]. Octanoyl-[acp] + NAD+ <=> trans-Oct-2-enoyl-[acp] + NADH + H+ (R04958, EC 1.3.1.9). Catalysed by enoyl-[acyl-carrier protein] reductase I: fabI.
trans-Oct-2-enoyl-[acp] <=> Octanoyl-[acp]. Octanoyl-[acp] + NADP+ <=> trans-Oct-2-enoyl-[acp] + NADPH + H+ (R04959, EC 1.3.1.10). Catalysed by enoyl-[acyl-carrier protein] reductase I: fabI.
Octanoyl-[acp] + Malonyl-[acyl-carrier protein] <=> 3-Oxodecanoyl-[acp]. Octanoyl-[acp] + Malonyl-[acyl-carrier protein] <=> 3-Oxodecanoyl-[acp] + CO2 + Acyl-carrier protein (R04960, EC 2.3.1.179). Catalysed by 3-oxoacyl-[acyl-carrier-protein] synthase II: fabF.
trans-Dec-2-enoyl-[acp] <=> Decanoyl-[acp]. Decanoyl-[acp] + NAD+ <=> trans-Dec-2-enoyl-[acp] + NADH + H+ (R04961, EC 1.3.1.9). Catalysed by enoyl-[acyl-carrier protein] reductase I: fabI.
trans-Dec-2-enoyl-[acp] <=> Decanoyl-[acp]. Decanoyl-[acp] + NADP+ <=> trans-Dec-2-enoyl-[acp] + NADPH + H+ (R04962, EC 1.3.1.10). Catalysed by enoyl-[acyl-carrier protein] reductase I: fabI.
Decanoyl-[acp] + Malonyl-[acyl-carrier protein] <=> 3-Oxododecanoyl-[acp]. Decanoyl-[acp] + Malonyl-[acyl-carrier protein] <=> 3-Oxododecanoyl-[acp] + CO2 + Acyl-carrier protein (R04963, EC 2.3.1.179). Catalysed by 3-oxoacyl-[acyl-carrier-protein] synthase II: fabF.
trans-Dodec-2-enoyl-[acp] <=> Dodecanoyl-[acyl-carrier protein]. Dodecanoyl-[acyl-carrier protein] + NAD+ <=> trans-Dodec-2-enoyl-[acp] + NADH + H+ (R04724, EC 1.3.1.9). Catalysed by enoyl-[acyl-carrier protein] reductase I: fabI.
trans-Dodec-2-enoyl-[acp] <=> Dodecanoyl-[acyl-carrier protein]. Dodecanoyl-[acyl-carrier protein] + NADP+ <=> trans-Dodec-2-enoyl-[acp] + NADPH + H+ (R04725, EC 1.3.1.10). Catalysed by enoyl-[acyl-carrier protein] reductase I: fabI.
Dodecanoyl-[acyl-carrier protein] + Malonyl-[acyl-carrier protein] <=> 3-Oxotetradecanoyl-[acp]. Dodecanoyl-[acyl-carrier protein] + Malonyl-[acyl-carrier protein] <=> 3-Oxotetradecanoyl-[acp] + CO2 + Acyl-carrier protein (R04726, EC 2.3.1.179). Catalysed by 3-oxoacyl-[acyl-carrier-protein] synthase II: fabF.
trans-Tetradec-2-enoyl-[acp] <=> Tetradecanoyl-[acp]. Tetradecanoyl-[acp] + NAD+ <=> trans-Tetradec-2-enoyl-[acp] + NADH + H+ (R04966, EC 1.3.1.9). Catalysed by enoyl-[acyl-carrier protein] reductase I: fabI.
trans-Tetradec-2-enoyl-[acp] <=> Tetradecanoyl-[acp]. Tetradecanoyl-[acp] + NADP+ <=> trans-Tetradec-2-enoyl-[acp] + NADPH + H+ (R04967, EC 1.3.1.10). Catalysed by enoyl-[acyl-carrier protein] reductase I: fabI.
Tetradecanoyl-[acp] + Malonyl-[acyl-carrier protein] <=> 3-Oxohexadecanoyl-[acp]. Tetradecanoyl-[acp] + Malonyl-[acyl-carrier protein] <=> 3-Oxohexadecanoyl-[acp] + CO2 + Acyl-carrier protein (R04968, EC 2.3.1.179). Catalysed by 3-oxoacyl-[acyl-carrier-protein] synthase II: fabF.
trans-Hexadec-2-enoyl-[acp] <=> Hexadecanoyl-[acp]. Hexadecanoyl-[acp] + NAD+ <=> trans-Hexadec-2-enoyl-[acp] + NADH + H+ (R04969, EC 1.3.1.9). Catalysed by enoyl-[acyl-carrier protein] reductase I: fabI.
trans-Hexadec-2-enoyl-[acp] <=> Hexadecanoyl-[acp]. Hexadecanoyl-[acp] + NADP+ <=> trans-Hexadec-2-enoyl-[acp] + NADPH + H+ (R04970, EC 1.3.1.10). Catalysed by enoyl-[acyl-carrier protein] reductase I: fabI.
Acetyl-CoA <=> Malonyl-CoA. ATP + Acetyl-CoA + HCO3- <=> ADP + Orthophosphate + Malonyl-CoA (R00742, EC 6.4.1.2). Catalysed by acetyl-CoA carboxylase, biotin carboxylase subunit: accC (ACQFX9_24790); acetyl-CoA carboxylase carboxyl transferase subunit beta: accD (ACQFX9_07350).
Pyruvate <=> Phosphoenolpyruvate. ATP + Pyruvate + H2O <=> AMP + Phosphoenolpyruvate + Orthophosphate (R00199, EC 2.7.9.2). Catalysed by pyruvate, water dikinase: ppsA (ACQFX9_17955).
Phosphoenolpyruvate <=> Oxaloacetate. Orthophosphate + Oxaloacetate <=> H2O + Phosphoenolpyruvate + CO2 (R00345, EC 4.1.1.31). Catalysed by phosphoenolpyruvate carboxylase: ppc (ACQFX9_08525).
2-Oxoglutarate + Acetyl-CoA <=> (R)-2-Hydroxybutane-1,2,4-tricarboxylate. Acetyl-CoA + H2O + 2-Oxoglutarate <=> (R)-2-Hydroxybutane-1,2,4-tricarboxylate + CoA (R00271, EC 2.3.3.14). Catalysed by homocitrate synthase NifV: nifV (ACQFX9_11525), nifV (ACQFX9_21825), nifV (ACQFX9_29835).
3-Phospho-D-glyceroyl phosphate <=> D-Glyceraldehyde 3-phosphate. D-Glyceraldehyde 3-phosphate + Orthophosphate + NAD+ <=> 3-Phospho-D-glyceroyl phosphate + NADH + H+ (R01061, EC 1.2.1.12). Catalysed by glyceraldehyde 3-phosphate dehydrogenase (phosphorylating): gap (ACQFX9_29620).
D-Glyceraldehyde 3-phosphate <=> Glycerone phosphate (R01015, EC 5.3.1.1). Catalysed by triosephosphate isomerase (TIM): tpiA (ACQFX9_12380).
D-Ribose 5-phosphate <=> D-Ribulose 5-phosphate (R01056, EC 5.3.1.6). Catalysed by ribose 5-phosphate isomerase A: rpiA (ACQFX9_01185).
7,8-Dihydroneopterin <=> 6-(Hydroxymethyl)-7,8-dihydropterin. 7,8-Dihydroneopterin <=> Glycolaldehyde + 6-(Hydroxymethyl)-7,8-dihydropterin (R03504, EC 4.1.2.25). Catalysed by 7,8-dihydroneopterin aldolase/epimerase/oxygenase: folB (ACQFX9_10085).
6-(Hydroxymethyl)-7,8-dihydropterin <=> 6-Hydroxymethyl-7,8-dihydropterin diphosphate. ATP + 6-(Hydroxymethyl)-7,8-dihydropterin <=> AMP + 6-Hydroxymethyl-7,8-dihydropterin diphosphate (R03503, EC 2.7.6.3). Catalysed by 2-amino-4-hydroxy-6-hydroxymethyldihydropteridine diphosphokinase: folK (ACQFX9_25130).
6-(Hydroxymethyl)-7,8-dihydropterin <=> Dihydropteroate. 6-(Hydroxymethyl)-7,8-dihydropterin + 4-Aminobenzoate <=> Dihydropteroate + H2O (R03066, EC 2.5.1.15). Catalysed by dihydropteroate synthase: folP (ACQFX9_12385).
6-Hydroxymethyl-7,8-dihydropterin diphosphate <=> Dihydropteroate. 6-Hydroxymethyl-7,8-dihydropterin diphosphate + 4-Aminobenzoate <=> Diphosphate + Dihydropteroate (R03067, EC 2.5.1.15). Catalysed by dihydropteroate synthase: folP.
S-Methyl-5-thio-D-ribose 1-phosphate <=> S-Methyl-5-thio-D-ribulose 1-phosphate (R04420, EC 5.3.1.23). Catalysed by methylthioribose-1-phosphate isomerase: mtnA (ACQFX9_10365).
Uroporphyrinogen III <=> Precorrin 2. 2 S-Adenosyl-L-methionine + Uroporphyrinogen III <=> 2 S-Adenosyl-L-homocysteine + Precorrin 2 (R03194, EC 2.1.1.107). Catalysed by uroporphyrin-III C-methyltransferase: cobA (ACQFX9_22395); uroporphyrinogen III methyltransferase / synthase: cobA.
Cobalt-factor III <=> Cobalt-precorrin 4. S-Adenosyl-L-methionine + Cobalt-factor III + Reduced acceptor <=> S-Adenosyl-L-homocysteine + Cobalt-precorrin 4 + Acceptor (R11580, EC 2.1.1.272). Catalysed by cobalt-precorrin 5A hydrolase / cobalt-factor III methyltransferase / precorrin-3B C17-methyltransferase: cobJ (ACQFX9_21365).
Cobalt-precorrin 4 <=> Cobalt-precorrin 5A. Cobalt-precorrin 4 + S-Adenosyl-L-methionine <=> Cobalt-precorrin 5A + S-Adenosyl-L-homocysteine (R05810, EC 2.1.1.271). Catalysed by precorrin-4/cobalt-precorrin-4 C11-methyltransferase: cobM (ACQFX9_12885).
Cobalt-precorrin 5A <=> Cobalt-precorrin 5B. Cobalt-precorrin 5A + H2O <=> Cobalt-precorrin 5B + Acetaldehyde (R07772, EC 3.7.1.12). Catalysed by cobalt-precorrin 5A hydrolase / cobalt-factor III methyltransferase / precorrin-3B C17-methyltransferase: cobJ.
Cobalt-precorrin 5B <=> Cobalt-precorrin 6. Cobalt-precorrin 5B + S-Adenosyl-L-methionine <=> Cobalt-precorrin 6 + S-Adenosyl-L-homocysteine (R07773, EC 2.1.1.195). Catalysed by cobalt-precorrin-5B (C1)-methyltransferase: cbiD (ACQFX9_21115).
Cobalt-dihydro-precorrin 6 <=> Cobalt-precorrin 7. Cobalt-dihydro-precorrin 6 + S-Adenosyl-L-methionine <=> Cobalt-precorrin 7 + S-Adenosyl-L-homocysteine + CO2 (R07774, EC 2.1.1.196). Catalysed by precorrin-6B C5,15-methyltransferase / cobalt-precorrin-6B C5,C15-methyltransferase: cbiE (ACQFX9_16065).
Cobalt-precorrin 7 <=> Cobalt-precorrin 8. Cobalt-precorrin 7 + S-Adenosyl-L-methionine <=> Cobalt-precorrin 8 + S-Adenosyl-L-homocysteine (R07775, EC 2.1.1.289). Catalysed by precorrin-6B C5,15-methyltransferase / cobalt-precorrin-6B C5,C15-methyltransferase: cbiE.
15-cis-Phytoene <=> 15,9'-dicis-Phytofluene. 15-cis-Phytoene + Plastoquinone <=> 15,9'-dicis-Phytofluene + Plastoquinol (R09653, EC 1.3.5.5). Catalysed by 15-cis-phytoene desaturase: pds (ACQFX9_21635).
15,9'-dicis-Phytofluene <=> 9,15,9'-tricis-zeta-Carotene. 15,9'-dicis-Phytofluene + Plastoquinone <=> 9,15,9'-tricis-zeta-Carotene + Plastoquinol (R09654, EC 1.3.5.5). Catalysed by 15-cis-phytoene desaturase: pds.
9,9'-dicis-zeta-Carotene <=> 7,9,9'-tricis-Neurosporene. 9,9'-dicis-zeta-Carotene + Quinone <=> 7,9,9'-tricis-Neurosporene + Hydroquinone (R09656, EC 1.3.5.6). Catalysed by zeta-carotene desaturase: zds (ACQFX9_10020).
7,9,9'-tricis-Neurosporene <=> 7,9,7',9'-tetracis-Lycopene. 7,9,9'-tricis-Neurosporene + Quinone <=> 7,9,7',9'-tetracis-Lycopene + Hydroquinone (R09658, EC 1.3.5.6). Catalysed by zeta-carotene desaturase: zds.
all-trans-Phytofluene <=> all-trans-zeta-Carotene. all-trans-Phytofluene + Acceptor <=> all-trans-zeta-Carotene + Reduced acceptor (R04787, EC 1.3.5.5). Catalysed by 15-cis-phytoene desaturase: pds.
all-trans-zeta-Carotene <=> all-trans-Neurosporene. all-trans-zeta-Carotene + Reduced acceptor + Oxygen <=> all-trans-Neurosporene + 2 H2O + Acceptor (R04798, EC 1.3.5.6). Catalysed by zeta-carotene desaturase: zds.
all-trans-Neurosporene <=> Lycopene. all-trans-Neurosporene + Reduced acceptor + Oxygen <=> Lycopene + Acceptor + 2 H2O (R04800, EC 1.3.5.6). Catalysed by zeta-carotene desaturase: zds.
Pyruvate <=> (S)-2-Acetolactate. (S)-2-Acetolactate + CO2 <=> 2 Pyruvate (R00226, EC 2.2.1.6). Catalysed by acetolactate synthase I/III small subunit: ilvN.
2-Oxobutanoate <=> (S)-2-Aceto-2-hydroxybutanoate. Pyruvate + 2-Oxobutanoate <=> (S)-2-Aceto-2-hydroxybutanoate + CO2 (R08648, EC 2.2.1.6). Catalysed by acetolactate synthase I/III small subunit: ilvN.
(S)-2-Hydroxyglutarate <=> 2-Oxoglutarate. (S)-2-Hydroxyglutarate + Quinone <=> 2-Oxoglutarate + Hydroquinone (R12217, EC 1.1.5.13). Catalysed by (S)-2-hydroxyglutarate dehydrogenase: lhgO (ACQFX9_14565).
2-Carboxy-1,4-naphthoquinone + Phytyl diphosphate <=> 2-Phytyl-1,4-naphthoquinone. Phytyl diphosphate + 2-Carboxy-1,4-naphthoquinone <=> 2-Phytyl-1,4-naphthoquinone + Diphosphate + CO2 (R12255, EC 2.5.1.130). Catalysed by 2-carboxy-1,4-naphthoquinone phytyltransferase: menA (ACQFX9_28465).
Demethylphylloquinol <=> Phylloquinol. Demethylphylloquinol + S-Adenosyl-L-methionine <=> Phylloquinol + S-Adenosyl-L-homocysteine (R04994, EC 2.1.1.329). Catalysed by demethylphylloquinol methyltransferase: ubiE (ACQFX9_24890).
Precorrin 3B <=> Precorrin 4. S-Adenosyl-L-methionine + Precorrin 3B <=> S-Adenosyl-L-homocysteine + Precorrin 4 (R05180, EC 2.1.1.131). Catalysed by cobalt-precorrin 5A hydrolase / cobalt-factor III methyltransferase / precorrin-3B C17-methyltransferase: cobJ.
Precorrin 4 <=> Precorrin 5. S-Adenosyl-L-methionine + Precorrin 4 <=> S-Adenosyl-L-homocysteine + Precorrin 5 (R05181, EC 2.1.1.133). Catalysed by precorrin-4/cobalt-precorrin-4 C11-methyltransferase: cobM.
Precorrin 6Y <=> Precorrin 8X. 2 S-Adenosyl-L-methionine + Precorrin 6Y <=> 2 S-Adenosyl-L-homocysteine + Precorrin 8X + CO2 (R05149, EC 2.1.1.132). Catalysed by precorrin-6B C5,15-methyltransferase / cobalt-precorrin-6B C5,C15-methyltransferase: cbiE.
1-(5-Phospho-D-ribosyl)-ATP <=> Phosphoribosyl-AMP. 1-(5-Phospho-D-ribosyl)-ATP + H2O <=> Phosphoribosyl-AMP + Diphosphate (R04035, EC 3.6.1.31). Catalysed by phosphoribosyl-AMP cyclohydrolase / phosphoribosyl-ATP pyrophosphohydrolase: hisIE (ACQFX9_25380).
Phosphoribosyl-AMP <=> 5-(5-Phospho-D-ribosylaminoformimino)-1-(5-phosphoribosyl)-imidazole-4-carboxamide. Phosphoribosyl-AMP + H2O <=> 5-(5-Phospho-D-ribosylaminoformimino)-1-(5-phosphoribosyl)-imidazole-4-carboxamide (R04037, EC 3.5.4.19). Catalysed by phosphoribosyl-AMP cyclohydrolase / phosphoribosyl-ATP pyrophosphohydrolase: hisIE.
L-Histidinol <=> L-Histidinal. L-Histidinol + NAD+ <=> L-Histidinal + NADH + H+ (R03012, EC 1.1.1.23). Catalysed by histidinol dehydrogenase: hisD (ACQFX9_01855), hisD (ACQFX9_22950).
L-Histidinal <=> L-Histidine. L-Histidinal + H2O + NAD+ <=> L-Histidine + NADH + H+ (R01163, EC 1.1.1.23). Catalysed by histidinol dehydrogenase: hisD.
UDP-N-acetyl-alpha-D-glucosamine <=> UDP-3-O-(3-hydroxytetradecanoyl)-N-acetylglucosamine. (3R)-3-Hydroxytetradecanoyl-[acyl-carrier protein] + UDP-N-acetyl-alpha-D-glucosamine <=> Acyl-carrier protein + UDP-3-O-(3-hydroxytetradecanoyl)-N-acetylglucosamine (R04567, EC 2.3.1.129). Catalysed by UDP-N-acetylglucosamine acyltransferase: lpxA (ACQFX9_03545).
UDP-3-O-(3-hydroxytetradecanoyl)-N-acetylglucosamine <=> UDP-3-O-(3-hydroxytetradecanoyl)-D-glucosamine. UDP-3-O-(3-hydroxytetradecanoyl)-N-acetylglucosamine + H2O <=> UDP-3-O-(3-hydroxytetradecanoyl)-D-glucosamine + Acetate (R04587, EC 3.5.1.108). Catalysed by UDP-3-O-[3-hydroxymyristoyl] N-acetylglucosamine deacetylase: lpxC (ACQFX9_03535).
UDP-2,3-bis(3-hydroxytetradecanoyl)glucosamine + Lipid X <=> Lipid A disaccharide. UDP-2,3-bis(3-hydroxytetradecanoyl)glucosamine + Lipid X <=> UDP + Lipid A disaccharide (R04606, EC 2.4.1.182). Catalysed by lipid-A-disaccharide synthase: lpxB (ACQFX9_03550).
Glycolate + Oxygen <=> Glyoxylate + Hydrogen peroxide (R00475, EC 1.1.3.15). Catalysed by glycolate dehydrogenase FAD-linked subunit: glcD (ACQFX9_03120).
